Pathway: Biosynthesis of cofactors - Rhizobium lentis (part 2 of 2)
KEGG pathway rln01240
Organism: Rhizobium lentis (Prokaryotes > Bacteria > Alphaproteobacteria > Rhizobium)
The steps and any description are KEGG's general ones. This genome's genes are matched to them by orthology.

[Riboflavin biosynthesis, plants and bacteria, GTP => riboflavin/FMN/FAD (module M00125, partly present)]
3. 5-Amino-6-(5'-phosphoribosylamino)uracil => 5-Amino-6-(5'-phospho-D-ribitylamino)uracil. 5-Amino-6-(5'-phospho-D-ribitylamino)uracil + NADP+ <=> 5-Amino-6-(5'-phosphoribosylamino)uracil + NADPH + H+ (R03458, EC 1.1.1.193). Catalysed by diaminohydroxyphosphoribosylaminopyrimidine deaminase / 5-amino-6-(5-phosphoribosylamino)uracil reductase: ribD.
4. 5-Amino-6-(5'-phospho-D-ribitylamino)uracil => 5-Amino-6-(1-D-ribitylamino)uracil. Reaction R07280. No gene is listed for this step.
5. New starting compound: D-Ribulose 5-phosphate => L-3,4-Dihydroxybutan-2-one 4-phosphate. D-Ribulose 5-phosphate <=> L-3,4-Dihydroxybutan-2-one 4-phosphate + Formate (R07281, EC 4.1.99.12). Catalysed by 3,4-dihydroxy 2-butanone 4-phosphate synthase / GTP cyclohydrolase II: ribB.
6. 5-Amino-6-(1-D-ribitylamino)uracil + L-3,4-Dihydroxybutan-2-one 4-phosphate => 6,7-Dimethyl-8-(D-ribityl)lumazine. 5-Amino-6-(1-D-ribitylamino)uracil + L-3,4-Dihydroxybutan-2-one 4-phosphate <=> 6,7-Dimethyl-8-(D-ribityl)lumazine + 2 H2O + Orthophosphate (R04457, EC 2.5.1.78). Catalysed by 6,7-dimethyl-8-ribityllumazine synthase: J0663_00940, J0663_16565.
7. 6,7-Dimethyl-8-(D-ribityl)lumazine => Riboflavin. 2 6,7-Dimethyl-8-(D-ribityl)lumazine <=> Riboflavin + 5-Amino-6-(1-D-ribitylamino)uracil (R00066, EC 2.5.1.9). Catalysed by riboflavin synthase: J0663_16510.
8. Riboflavin => FMN. ATP + Riboflavin <=> ADP + FMN (R00549, EC 2.7.1.26). Catalysed by riboflavin kinase / FMN adenylyltransferase: J0663_12845.
9. FMN => FAD. ATP + FMN <=> Diphosphate + FAD (R00161, EC 2.7.7.2). Catalysed by riboflavin kinase / FMN adenylyltransferase: J0663_12845.

[Pimeloyl-ACP biosynthesis, BioC-BioH pathway, malonyl-ACP => pimeloyl-ACP (module M00572, partly present)]
1. Malonyl-[acyl-carrier protein] => Malonyl-[acp] methyl ester. Reaction R09543. No gene is listed for this step.
2. Malonyl-[acp] methyl ester => 3-Ketoglutaryl-[acp] methyl ester. Malonyl-[acp] methyl ester + Malonyl-[acyl-carrier protein] <=> 3-Ketoglutaryl-[acp] methyl ester + CO2 + Acyl-carrier protein (R10115, EC 2.3.1.179, 2.3.1.41). Catalysed by 3-oxoacyl-[acyl-carrier-protein] synthase I: fabB (J0663_09215), J0663_28835; 3-oxoacyl-[acyl-carrier-protein] synthase II: fabF (J0663_16160), fabF (J0663_20010), J0663_21970, J0663_21975.
3. 3-Ketoglutaryl-[acp] methyl ester => 3-Hydroxyglutaryl-[acp] methyl ester. 3-Ketoglutaryl-[acp] methyl ester + NADPH + H+ <=> 3-Hydroxyglutaryl-[acp] methyl ester + NADP+ (R10116, EC 1.1.1.100). Catalysed by 3-oxoacyl-[acyl-carrier protein] reductase: J0663_02845, J0663_04495, J0663_07275, J0663_13920, J0663_15350, fabG (J0663_16150), J0663_22330, J0663_24755, J0663_25835, J0663_27880, J0663_29965.
4. 3-Hydroxyglutaryl-[acp] methyl ester => Enoylglutaryl-[acp] methyl ester. 3-Hydroxyglutaryl-[acp] methyl ester <=> Enoylglutaryl-[acp] methyl ester + H2O (R10117, EC 4.2.1.59). Catalysed by 3-hydroxyacyl-[acyl-carrier-protein] dehydratase: fabZ (J0663_19010), J0663_21980.
5. Enoylglutaryl-[acp] methyl ester => Glutaryl-[acp] methyl ester. Enoylglutaryl-[acp] methyl ester + NADPH + H+ <=> Glutaryl-[acp] methyl ester + NADP+ (R10118, EC 1.3.1.10). Catalysed by enoyl-[acyl-carrier protein] reductase I: fabI (J0663_09220), fabI (J0663_13390), fabI (J0663_17850).
6. Glutaryl-[acp] methyl ester => 3-Ketopimeloyl-[acp] methyl ester. Glutaryl-[acp] methyl ester + Malonyl-[acyl-carrier protein] <=> 3-Ketopimeloyl-[acp] methyl ester + CO2 + Acyl-carrier protein (R10119, EC 2.3.1.179, 2.3.1.41). Catalysed by 3-oxoacyl-[acyl-carrier-protein] synthase I: fabB, J0663_28835; 3-oxoacyl-[acyl-carrier-protein] synthase II: fabF, J0663_21970, J0663_21975.
7. 3-Ketopimeloyl-[acp] methyl ester => 3-Hydroxypimeloyl-[acp] methyl ester. 3-Ketopimeloyl-[acp] methyl ester + NADPH + H+ <=> 3-Hydroxypimeloyl-[acp] methyl ester + NADP+ (R10120, EC 1.1.1.100). Catalysed by 3-oxoacyl-[acyl-carrier protein] reductase: J0663_02845, J0663_04495, J0663_07275, J0663_13920, J0663_15350, fabG, J0663_22330, J0663_24755, J0663_25835, J0663_27880, J0663_29965.
8. 3-Hydroxypimeloyl-[acp] methyl ester => Enoylpimeloyl-[acp] methyl ester. 3-Hydroxypimeloyl-[acp] methyl ester <=> Enoylpimeloyl-[acp] methyl ester + H2O (R10121, EC 4.2.1.59). Catalysed by 3-hydroxyacyl-[acyl-carrier-protein] dehydratase: fabZ, J0663_21980.
9. Enoylpimeloyl-[acp] methyl ester => Pimeloyl-[acyl-carrier protein] methyl ester. Enoylpimeloyl-[acp] methyl ester + NADPH + H+ <=> Pimeloyl-[acyl-carrier protein] methyl ester + NADP+ (R10122, EC 1.3.1.10). Catalysed by enoyl-[acyl-carrier protein] reductase I: fabI.
10. Pimeloyl-[acyl-carrier protein] methyl ester => Pimeloyl-[acyl-carrier protein]. Reaction R09725. No gene is listed for this step.

[De novo pyrimidine biosynthesis, glutamine (+ PRPP) => UMP (module M00051, partly present)]
1. L-Glutamine => Carbamoyl phosphate. 2 ATP + L-Glutamine + HCO3- + H2O <=> 2 ADP + Orthophosphate + L-Glutamate + Carbamoyl phosphate (R00575, EC 6.3.5.5). Catalysed by carbamoyl-phosphate synthase large subunit: carB (J0663_02370); carbamoyl-phosphate synthase small subunit: carA (J0663_02320).
2. Carbamoyl phosphate => N-Carbamoyl-L-aspartate. Carbamoyl phosphate + L-Aspartate <=> Orthophosphate + N-Carbamoyl-L-aspartate (R01397, EC 2.1.3.2). Catalysed by aspartate carbamoyltransferase catalytic subunit: J0663_17140.
3. N-Carbamoyl-L-aspartate => (S)-Dihydroorotate. (S)-Dihydroorotate + H2O <=> N-Carbamoyl-L-aspartate (R01993, EC 3.5.2.3). Catalysed by dihydroorotase: pyrC (J0663_11075), J0663_17135, J0663_27445.
4. (S)-Dihydroorotate => Orotate. (S)-Dihydroorotate + Quinone <=> Orotate + Hydroquinone (R01868, EC 1.3.5.2). Catalysed by dihydroorotate dehydrogenase: J0663_11425.
5. Orotate + 5-Phospho-alpha-D-ribose 1-diphosphate => Orotidine 5'-phosphate. Orotidine 5'-phosphate + Diphosphate <=> Orotate + 5-Phospho-alpha-D-ribose 1-diphosphate (R01870, EC 2.4.2.10). Catalysed by orotate phosphoribosyltransferase: J0663_11100.
6. Orotidine 5'-phosphate => UMP. Orotidine 5'-phosphate <=> UMP + CO2 (R00965, EC 4.1.1.23). Catalysed by orotidine-5'-phosphate decarboxylase: pyrF (J0663_10325).

[Ubiquinone biosynthesis, prokaryotes, chorismate (+ polyprenyl-PP) => ubiquinol (module M00117, partly present)]
1. Chorismate <=> 4-Hydroxybenzoate. Reaction R01302. No gene is listed for this step.
2. 4-Hydroxybenzoate + all-trans-Polyprenyl diphosphate => 4-Hydroxy-3-polyprenylbenzoate. all-trans-Polyprenyl diphosphate + 4-Hydroxybenzoate <=> 4-Hydroxy-3-polyprenylbenzoate + Diphosphate (R05000, EC 2.5.1.39). Catalysed by 4-hydroxybenzoate polyprenyltransferase: J0663_13200.
3. 4-Hydroxy-3-polyprenylbenzoate => 2-Polyprenylphenol. Reaction R04985. No gene is listed for this step.
4. 2-Polyprenylphenol => 2-Polyprenyl-6-hydroxyphenol. Reaction R08768. No gene is listed for this step.
5. 2-Polyprenyl-6-hydroxyphenol => 2-Polyprenyl-6-methoxyphenol. 2-Polyprenyl-6-hydroxyphenol + S-Adenosyl-L-methionine <=> 2-Polyprenyl-6-methoxyphenol + S-Adenosyl-L-homocysteine (R08769, EC 2.1.1.222). Catalysed by 2-polyprenyl-6-hydroxyphenyl methylase / 3-demethylubiquinone-9 3-methyltransferase: ubiG (J0663_06720).
6. 2-Polyprenyl-6-methoxyphenol => 2-Methoxy-6-all-trans-polyprenyl-1,4-benzoquinol. 2-Polyprenyl-6-methoxyphenol + Oxygen <=> 2-Methoxy-6-all-trans-polyprenyl-1,4-benzoquinol + H2O (R12658, EC 1.14.13.-). Catalysed by 2-octaprenyl-6-methoxyphenol hydroxylase: J0663_07870, J0663_19210.
7. 2-Methoxy-6-all-trans-polyprenyl-1,4-benzoquinol => 5-Methoxy-2-methyl-3-(all-trans-polyprenyl)benzene-1,4-diol. S-Adenosyl-L-methionine + 2-Methoxy-6-all-trans-polyprenyl-1,4-benzoquinol <=> S-Adenosyl-L-homocysteine + 5-Methoxy-2-methyl-3-(all-trans-polyprenyl)benzene-1,4-diol (R09737, EC 2.1.1.201). Catalysed by demethylmenaquinone methyltransferase / 2-methoxy-6-polyprenyl-1,4-benzoquinol methylase: ubiE (J0663_10545).
8. 5-Methoxy-2-methyl-3-(all-trans-polyprenyl)benzene-1,4-diol => 3-Demethylubiquinol. 5-Methoxy-2-methyl-3-(all-trans-polyprenyl)benzene-1,4-diol + Reduced acceptor + Oxygen <=> 3-Demethylubiquinol + Acceptor + H2O (R12067, EC 1.14.99.60). Catalysed by 3-demethoxyubiquinol 3-hydroxylase: J0663_21340.
9. 3-Demethylubiquinol => Ubiquinol. S-Adenosyl-L-methionine + 3-Demethylubiquinol <=> S-Adenosyl-L-homocysteine + Ubiquinol (R12657, EC 2.1.1.64). Catalysed by 2-polyprenyl-6-hydroxyphenyl methylase / 3-demethylubiquinone-9 3-methyltransferase: ubiG.

[Pyridoxal phosphate biosynthesis, erythrose-4P => pyridoxal-P (module M00124, partly present)]
1. D-Erythrose 4-phosphate <=> 4-Phospho-D-erythronate. Reaction R01825. No gene is listed for this step.
2. 4-Phospho-D-erythronate <=> 2-Oxo-3-hydroxy-4-phosphobutanoate. Reaction R04210. No gene is listed for this step.
3. 2-Oxo-3-hydroxy-4-phosphobutanoate <=> O-Phospho-4-hydroxy-L-threonine. O-Phospho-4-hydroxy-L-threonine + 2-Oxoglutarate <=> 2-Oxo-3-hydroxy-4-phosphobutanoate + L-Glutamate (R05085, EC 2.6.1.52). Catalysed by phosphoserine aminotransferase: J0663_05120.
4. O-Phospho-4-hydroxy-L-threonine => 2-Amino-3-oxo-4-phosphonooxybutyrate. O-Phospho-4-hydroxy-L-threonine + NAD+ <=> 2-Amino-3-oxo-4-phosphonooxybutyrate + NADH + H+ (R05681, EC 1.1.1.262). Catalysed by 4-hydroxythreonine-4-phosphate dehydrogenase: pdxA (J0663_16185).
5. 2-Amino-3-oxo-4-phosphonooxybutyrate => 3-Amino-2-oxopropyl phosphate. 2-Amino-3-oxo-4-phosphonooxybutyrate <=> 3-Amino-2-oxopropyl phosphate + CO2 (R07406, EC 1.1.1.262). Catalysed by 4-hydroxythreonine-4-phosphate dehydrogenase: pdxA.
6. 3-Amino-2-oxopropyl phosphate => Pyridoxine phosphate. 3-Amino-2-oxopropyl phosphate + 1-Deoxy-D-xylulose 5-phosphate <=> Pyridoxine phosphate + Orthophosphate + 2 H2O (R05838, EC 2.6.99.2). Catalysed by pyridoxine 5-phosphate synthase: J0663_01330.
7. Pyridoxine phosphate => Pyridoxal phosphate. Pyridoxine phosphate + Oxygen <=> Hydrogen peroxide + Pyridoxal phosphate (R00278, EC 1.4.3.5). Catalysed by pyridoxamine 5'-phosphate oxidase: pdxH (J0663_13405), J0663_24995.

[Thiamine biosynthesis, prokaryotes, AIR (+ DXP/glycine) => TMP/TPP (module M00895, partly present)]
1. Sulfur-carrier protein => Adenylyl-[sulfur-carrier protein]. Reaction R07459. No gene is listed for this step.
2. Adenylyl-[sulfur-carrier protein] => Thiocarboxy-[sulfur-carrier protein]. Reaction R07461. No gene is listed for this step.
3. New starting compound: Glycine => Iminoglycine. Glycine + Oxygen <=> Iminoglycine + Hydrogen peroxide (R07463, EC 1.4.3.19). Catalysed by glycine oxidase: J0663_03305, thiO (J0663_22230), thiO (J0663_29815).
4. 1-Deoxy-D-xylulose 5-phosphate + Iminoglycine + Thiocarboxy-[sulfur-carrier protein] => 2-[(2R,5Z)-2-Carboxy-4-methylthiazol-5(2H)-ylidene]ethyl phosphate. 1-Deoxy-D-xylulose 5-phosphate + Iminoglycine + Thiocarboxy-[sulfur-carrier protein] <=> 2-[(2R,5Z)-2-Carboxy-4-methylthiazol-5(2H)-ylidene]ethyl phosphate + Sulfur-carrier protein + 2 H2O (R10247, EC 2.8.1.10). Catalysed by thiazole synthase: J0663_22220.
5. 2-[(2R,5Z)-2-Carboxy-4-methylthiazol-5(2H)-ylidene]ethyl phosphate => 2-(2-Carboxy-4-methylthiazol-5-yl)ethyl phosphate. Reaction R09977. No gene is listed for this step.
6. New starting compound: Aminoimidazole ribotide => 4-Amino-2-methyl-5-(phosphooxymethyl)pyrimidine. Aminoimidazole ribotide + S-Adenosyl-L-methionine <=> 4-Amino-2-methyl-5-(phosphooxymethyl)pyrimidine + 5'-Deoxyadenosine + L-Methionine + Formate + CO (R03472, EC 4.1.99.17). Catalysed by phosphomethylpyrimidine synthase: thiC (J0663_22235), thiC (J0663_29810).
7. 4-Amino-2-methyl-5-(phosphooxymethyl)pyrimidine => 4-Amino-5-hydroxymethyl-2-methylpyrimidine diphosphate. ATP + 4-Amino-2-methyl-5-(phosphooxymethyl)pyrimidine <=> ADP + 4-Amino-5-hydroxymethyl-2-methylpyrimidine diphosphate (R04509, EC 2.7.4.7). Catalysed by hydroxymethylpyrimidine/phosphomethylpyrimidine kinase: thiD (J0663_27310).
8. 4-Amino-5-hydroxymethyl-2-methylpyrimidine diphosphate + 2-(2-Carboxy-4-methylthiazol-5-yl)ethyl phosphate => Thiamin monophosphate. 4-Amino-5-hydroxymethyl-2-methylpyrimidine diphosphate + 2-(2-Carboxy-4-methylthiazol-5-yl)ethyl phosphate <=> Thiamin monophosphate + Diphosphate + CO2 (R10712, EC 2.5.1.3). Catalysed by thiamine-phosphate pyrophosphorylase: J0663_05500, J0663_22215, thiE (J0663_27305).
9. Thiamin monophosphate => Thiamin diphosphate. Reaction R00617. No gene is listed for this step.

[Pantothenate biosynthesis, valine/L-aspartate => pantothenate (module M00119, partly present)]
1. L-Valine <=> 3-Methyl-2-oxobutanoic acid. L-Valine + 2-Oxoglutarate <=> 3-Methyl-2-oxobutanoic acid + L-Glutamate (R01214, EC 2.6.1.42). Catalysed by branched-chain amino acid aminotransferase: J0663_01195, J0663_14790.
2. 3-Methyl-2-oxobutanoic acid => 2-Dehydropantoate. 5,10-Methylenetetrahydrofolate + 3-Methyl-2-oxobutanoic acid + H2O <=> Tetrahydrofolate + 2-Dehydropantoate (R01226, EC 2.1.2.11). Catalysed by 3-methyl-2-oxobutanoate hydroxymethyltransferase: panB (J0663_24955), J0663_25890, J0663_26745, J0663_30990.
3. 2-Dehydropantoate => (R)-Pantoate. Reaction R02472. No gene is listed for this step.
4. New starting compound: L-Aspartate => beta-Alanine. Reaction R00489. No gene is listed for this step.
5. (R)-Pantoate + beta-Alanine => Pantothenate. ATP + (R)-Pantoate + beta-Alanine <=> AMP + Diphosphate + Pantothenate (R02473, EC 6.3.2.1). Catalysed by pantoate--beta-alanine ligase: J0663_24950.

[Further reactions]
* Demethylmenaquinol => Menaquinol. Demethylmenaquinol + S-Adenosyl-L-methionine <=> Menaquinol + S-Adenosyl-L-homocysteine (R09736, EC 2.1.1.163). Catalysed by demethylmenaquinone methyltransferase / 2-methoxy-6-polyprenyl-1,4-benzoquinol methylase: ubiE.
* Coproporphyrin III => Fe-coproporphyrin III. Fe-coproporphyrin III + 2 H+ <=> Coproporphyrin III + Fe2+ (R11329, EC 4.99.1.9). Catalysed by protoporphyrin/coproporphyrin ferrochelatase: J0663_05675.
* Glycine => 5-Aminolevulinate. Succinyl-CoA + Glycine <=> 5-Aminolevulinate + CoA + CO2 (R00830, EC 2.3.1.37). Catalysed by 5-aminolevulinate synthase: hemA (J0663_07190), hemA (J0663_28965).
* Sirohydrochlorin => Siroheme. Siroheme + 2 H+ <=> Fe2+ + Sirohydrochlorin (R02864, EC 4.99.1.4). Catalysed by uroporphyrin-III C-methyltransferase / precorrin-2 dehydrogenase / sirohydrochlorin ferrochelatase: cobA.
* D-Glucose 1-phosphate => UDP-glucose. UTP + D-Glucose 1-phosphate <=> Diphosphate + UDP-glucose (R00289, EC 2.7.7.9). Catalysed by UTP--glucose-1-phosphate uridylyltransferase: galU (J0663_05700).
* UDP-glucose => UDP-glucuronate. UDP-glucose + H2O + 2 NAD+ <=> UDP-glucuronate + 2 NADH + 2 H+ (R00286, EC 1.1.1.22). Catalysed by UDPglucose 6-dehydrogenase: J0663_03880.
* L-Gulonate => L-Gulono-1,4-lactone. L-Gulono-1,4-lactone + H2O <=> L-Gulonate (R02933, EC 3.1.1.17). Catalysed by gluconolactonase: J0663_06465, J0663_24215, J0663_29235.
* Thiamin monophosphate => Thiamine. Thiamin monophosphate + H2O <=> Thiamine + Orthophosphate (R02135, EC 3.1.3.1). Catalysed by alkaline phosphatase: J0663_08515.
* Thiamine => Thiamin diphosphate. ATP + Thiamine <=> AMP + Thiamin diphosphate (R00619, EC 2.7.6.2). Catalysed by thiamine pyrophosphokinase: J0663_08165.
* 3-Aminopropanal => beta-Alanine. 3-Aminopropanal + NAD+ + H2O <=> beta-Alanine + NADH + H+ (R00904, EC 1.2.1.3). Catalysed by aldehyde dehydrogenase (NAD+): J0663_23550.
* Chorismate => 4-Amino-4-deoxychorismate. Chorismate + L-Glutamine <=> 4-Amino-4-deoxychorismate + L-Glutamate (R01716, EC 2.6.1.85). Catalysed by para-aminobenzoate synthetase component I: J0663_05640.
* 4-Amino-4-deoxychorismate => 4-Aminobenzoate. 4-Amino-4-deoxychorismate <=> 4-Aminobenzoate + Pyruvate (R05553, EC 4.1.3.38). Catalysed by 4-amino-4-deoxychorismate lyase: J0663_05645.
* Phylloquinone => Phylloquinol. Phylloquinone + NADH + H+ <=> Phylloquinol + NAD+ (R03816, EC 1.6.5.2). Catalysed by NAD(P)H dehydrogenase (quinone): J0663_01325.
* Heme => Heme O. Heme + H2O + trans,trans-Farnesyl diphosphate <=> Heme O + Diphosphate (R07411, EC 2.5.1.141). Catalysed by heme o synthase: J0663_13465.
* Heme O => Heme A. Heme O + H2O + 2 Acceptor <=> Heme A + 2 Reduced acceptor (R07412, EC 1.17.99.9). Catalysed by heme a synthase: J0663_16750.
* GTP => 7,8-Dihydroneopterin 3'-triphosphate. GTP + H2O <=> 7,8-Dihydroneopterin 3'-triphosphate + Formate (R00424, EC 3.5.4.16). Catalysed by GTP cyclohydrolase IA: folE.
* 7,8-Dihydroneopterin 3'-triphosphate => 6-Pyruvoyltetrahydropterin. 7,8-Dihydroneopterin 3'-triphosphate <=> 6-Pyruvoyltetrahydropterin + Triphosphate (R04286, EC 4.2.3.12). Catalysed by 6-pyruvoyltetrahydropterin/6-carboxytetrahydropterin synthase: queD (J0663_06540).
* 4-Methyl-5-(2-phosphooxyethyl)thiazole + 4-Amino-5-hydroxymethyl-2-methylpyrimidine diphosphate => Thiamin monophosphate. 4-Amino-5-hydroxymethyl-2-methylpyrimidine diphosphate + 4-Methyl-5-(2-phosphooxyethyl)thiazole <=> Diphosphate + Thiamin monophosphate (R03223, EC 2.5.1.3). Catalysed by thiamine-phosphate pyrophosphorylase: J0663_05500, J0663_22215, thiE.
* Menaquinone => Menaquinol. Menaquinone + H+ + NADH <=> Menaquinol + NAD+ (R02964, EC 1.6.5.2). Catalysed by NAD(P)H dehydrogenase (quinone): J0663_01325.
* NAD+ => NADP+. ATP + NAD+ <=> ADP + NADP+ (R00104, EC 2.7.1.23). Catalysed by NAD+ kinase: J0663_17180.
* Dihydrofolate <=> Folate. Dihydrofolate + NAD+ <=> Folate + NADH + H+ (R02235, EC 1.5.1.3). Catalysed by dihydrofolate reductase: J0663_01480.
* Folate => Tetrahydrofolate. Tetrahydrofolate + 2 NAD+ <=> Folate + 2 NADH + 2 H+ (R00937, EC 1.5.1.3). Catalysed by dihydrofolate reductase: J0663_01480.
* Tetrahydrofolate <=> THF-L-glutamate. ATP + Tetrahydrofolate + L-Glutamate <=> ADP + Orthophosphate + THF-L-glutamate (R00942, EC 6.3.2.17). Catalysed by dihydrofolate synthase / folylpolyglutamate synthase: J0663_08780.
* Folate => Tetrahydrofolate. Tetrahydrofolate + 2 NADP+ <=> Folate + 2 NADPH + 2 H+ (R00940, EC 1.5.1.3). Catalysed by dihydrofolate reductase: J0663_01480.
* Dihydrofolate <=> Folate. Dihydrofolate + NADP+ <=> Folate + NADPH + H+ (R02236, EC 1.5.1.3). Catalysed by dihydrofolate reductase: J0663_01480.
* UDP-glucuronate <=> UDP-D-galacturonate (R01385, EC 5.1.3.6). Catalysed by UDP-glucuronate 4-epimerase: J0663_03930.
* Thiamine => 5-(2-Hydroxyethyl)-4-methylthiazole + 4-Amino-5-hydroxymethyl-2-methylpyrimidine. Thiamine + H2O <=> 4-Amino-5-hydroxymethyl-2-methylpyrimidine + 5-(2-Hydroxyethyl)-4-methylthiazole + H+ (R02133, EC 3.5.99.2). Catalysed by thiaminase (transcriptional activator TenA): tenA (J0663_09950).
* 4-Amino-5-hydroxymethyl-2-methylpyrimidine => 4-Amino-2-methyl-5-(phosphooxymethyl)pyrimidine. ATP + 4-Amino-5-hydroxymethyl-2-methylpyrimidine <=> ADP + 4-Amino-2-methyl-5-(phosphooxymethyl)pyrimidine (R03471, EC 2.7.1.49). Catalysed by hydroxymethylpyrimidine/phosphomethylpyrimidine kinase: thiD.
* 5-(2-Hydroxyethyl)-4-methylthiazole => 4-Methyl-5-(2-phosphooxyethyl)thiazole. ATP + 5-(2-Hydroxyethyl)-4-methylthiazole <=> ADP + 4-Methyl-5-(2-phosphooxyethyl)thiazole (R04448, EC 2.7.1.50). Catalysed by hydroxyethylthiazole kinase: thiM (J0663_27300).
* Enzyme N6-(dihydrolipoyl)lysine <=> Enzyme N6-(lipoyl)lysine. Enzyme N6-(dihydrolipoyl)lysine + NAD+ <=> Enzyme N6-(lipoyl)lysine + NADH + H+ (R07618, EC 1.8.1.4). Catalysed by dihydrolipoyl dehydrogenase: J0663_07375, lpdA (J0663_19090), lpdA (J0663_28620).
* Pyridoxal <=> Pyridoxal phosphate. ATP + Pyridoxal <=> ADP + Pyridoxal phosphate (R00174, EC 2.7.1.35). Catalysed by pyridoxine kinase: pdxY (J0663_08545).
* L-Methionine => S-Adenosyl-L-methionine. Orthophosphate + Diphosphate + S-Adenosyl-L-methionine <=> ATP + L-Methionine + H2O (R00177, EC 2.5.1.6). Catalysed by S-adenosylmethionine synthetase: J0663_10625.
* Nicotinamide => Nicotinate. Nicotinamide + H2O <=> Nicotinate + Ammonia (R01268, EC 3.5.1.19). Catalysed by nicotinamidase/pyrazinamidase: pncA (J0663_01615).
* Nicotinate => Nicotinate D-ribonucleotide. Nicotinate D-ribonucleotide + Diphosphate + ADP + Orthophosphate <=> Nicotinate + 5-Phospho-alpha-D-ribose 1-diphosphate + ATP + H2O + H+ (R01724, EC 6.3.4.21). Catalysed by nicotinate phosphoribosyltransferase: pncB (J0663_09590).
* Cob(I)alamin => Cobamide coenzyme. ATP + Cob(I)alamin <=> Triphosphate + Cobamide coenzyme (R01492, EC 2.5.1.17). Catalysed by cob(I)alamin adenosyltransferase: J0663_06875; cob(I)alamin adenosyltransferase: cobO.
* Pyridoxine <=> Pyridoxine phosphate. ATP + Pyridoxine <=> ADP + Pyridoxine phosphate (R01909, EC 2.7.1.35). Catalysed by pyridoxine kinase: pdxY.
* 3-(4-Hydroxyphenyl)pyruvate => Homogentisate. 3-(4-Hydroxyphenyl)pyruvate + Oxygen <=> Homogentisate + CO2 (R02521, EC 1.13.11.27). Catalysed by 4-hydroxyphenylpyruvate dioxygenase: hppD (J0663_17690).
* L-Cysteine => [Enzyme]-S-sulfanylcysteine. [Enzyme]-cysteine + L-Cysteine <=> [Enzyme]-S-sulfanylcysteine + L-Alanine (R07460, EC 2.8.1.7). Catalysed by cysteine desulfurase: J0663_20790.
* Reduced FMN => Dimethylbenzimidazole. Reduced FMN + Oxygen <=> Dimethylbenzimidazole + D-Erythrose 4-phosphate + H2O (R09083, EC 1.13.11.79). Catalysed by 5,6-dimethylbenzimidazole synthase: bluB (J0663_21365).
* 7,8-Dihydrobiopterin => Tetrahydrobiopterin. Tetrahydrobiopterin + NADP+ <=> 7,8-Dihydrobiopterin + NADPH + H+ (R11765, EC 1.5.1.3). Catalysed by dihydrofolate reductase: J0663_01480.
* THF-polyglutamate <=> THF-polyglutamate. ATP + THF-polyglutamate(n) + L-Glutamate <=> ADP + Orthophosphate + THF-polyglutamate(n+1) (R04241, EC 6.3.2.17). Catalysed by dihydrofolate synthase / folylpolyglutamate synthase: J0663_08780.

[Modules complete in this genome]
* Tetrahydrofolate biosynthesis, GTP => THF (M00126)
* Adenine ribonucleotide biosynthesis, IMP => ADP,ATP (M00049)
* Pyrimidine ribonucleotide biosynthesis, UMP => UDP/UTP,CDP/CTP (M00052)
* C1-unit interconversion, prokaryotes (M00140)
* NAD biosynthesis, aspartate => quinolinate => NAD (M00115)
* Glutathione biosynthesis, glutamate => glutathione (M00118)
* Coenzyme A biosynthesis, pantothenate => CoA (M00120)
* Lipoic acid biosynthesis, plants and bacteria, octanoyl-ACP => dihydrolipoyl-E2/H (M00881)
* Molybdenum cofactor biosynthesis, GTP => molybdenum cofactor (M00880)
